Toluene degradation in Desulfovibrio salexigens (strain ATCC 14822 / DSM 2638 / NCIB 8403 / VKM B-1763)
Subsystem of Path2Models BMID000000141452, a genome-scale metabolic model of Desulfovibrio salexigens (strain ATCC 14822 / DSM 2638 / NCIB 8403 / VKM B-1763). It holds 1 reaction and 1 gene.
The model assigns no subsystems; reactions are grouped by the KEGG pathway of their KEGG reaction, so a group may be only a fragment of its pathway. Arrows are two-way because the pipeline did not curate directions.

1. Toluene,NADPH:oxogen oxidoreductase (3-hydroxylating), EC 1.14.13.-
   H2O + 3-phenylphenol + NADP(+) <-> H(+) + dioxygen + NADPH + toluene  (intracellular)
   Genes: Desal_2481
   KEGG R03562